Butanoate metabolism in Klebsiella oxytoca (metagenomic species pangenome msp_0140)
Subsystem of Gut microbiome atlas model msp_0140, a genome-scale metabolic model of Klebsiella oxytoca (metagenomic species pangenome msp_0140). It holds 6 reactions.
The model file names no subsystems; reactions are grouped by the subsystem or pathway that their identifiers have in BiGG, VMH, KEGG or MetaCyc, so a group may be only a fragment of its pathway.

reaction | equation | compartment | EC | gene rule | PMID
rxn00869: butyraldehyde:NAD+ oxidoreductase (CoA-acetylating) | NAD + CoA + Butanal => NADH + H+ + Butyryl-CoA | cytosol | 1.2.1.10, 1.2.1.57 | - | -
rxn00871: Butanoyl-CoA:orthophosphate butanoyltransferase | Phosphate + H+ + Butyryl-CoA <=> CoA + Butanoylphosphate | cytosol | 2.3.1.19 | - | -
rxn01685: Acetoin:NAD+ oxidoreductase | NADH + H+ + DTYL => NAD + ACTN | cytosol | 1.1.1.5, 1.1.1.4 | - | -
rxn02768 | H2O + Glutaconyl-1-CoA <=> 2-Hydroxyglutaryl-CoA | cytosol | 4.2.1.- | - | -
rxn02810: (E)-Glutaconate CoA-transferase | Acetyl-CoA + 2-Hydroxyglutarate <=> Acetate + 2-Hydroxyglutaryl-CoA | cytosol | 2.8.3.12 | - | -
rxn03468: 3-Butyn-1-al:NAD+ oxidoreductase | H2O + NAD + 3-Butyn-1-al => NADH + 2 H+ + 3-Butynoate | cytosol | 1.2.1.3 | - | -